Peptidoglycan biosynthesis in Streptococcus pyogenes MGAS10394
Subsystem of 286636.3 (emmamglass/PATHGENN), a genome-scale metabolic model of Streptococcus pyogenes MGAS10394. It holds 7 reactions and 8 genes.
The model file names no subsystems; reactions are grouped by the subsystem or pathway that their identifiers have in BiGG, VMH, KEGG or MetaCyc, so a group may be only a fragment of its pathway.
Identifiers like spm:spyM18_0428 are KEGG genes, often of other species, which seem to stand in for this genome's matching genes.

reaction | equation | compartment | EC | gene rule | PMID
Undecaprenyl-diphosphate phosphohydrolase | Bactoprenyl diphosphate + H2O → Phosphate + 2 H+ + Undecaprenylphosphate | cytosol | 3.6.1.27 | spm:spyM18_0428 or spa:M6_Spy0270 | -
Udpmurac(Oyl-L-Ala-D-Gamma-Glu-L-Lys-D-Ala-D-Ala):Undecaprenyl-Phosphate Phospho-N-Acetylmuramoyl-Pentapeptide-Transferase | UDPMurAc(oyl-L-Ala-D-gamma-Glu-L-Lys-D-Ala-D-Ala) + Undecaprenylphosphate ⇌ MurAc(oyl-L-Ala-D-gamma-Glu-L-Lys-D-Ala-D-Ala)-diphospho- undecaprenol + UMP | cytosol | 2.7.8.13 | spa:M6_Spy1412 | -
Udp-N-Acetylmuramoyl-L-Alanyl-Gamma-D-Glutamyl-Meso-2,6-Diaminopimeloyl-D-Alanyl-D-Alanine:Undecaprenyl-Phosphate Phospho-N-Acetylmuramoyl-Pentapeptide-Transferase | Undecaprenylphosphate + UDP-N-acetylmuramoyl-L-alanyl-D-glutamyl-6-carboxy-L-lysyl-D-alanyl- D-alanine ⇌ UMP + Undecaprenyl-diphospho-N-acetylmuramoyl-L-alanyl-D-glutamyl-meso-2-6-diaminopimeloyl-D-alanyl-D-alanine | cytosol | 2.7.8.13 | spa:M6_Spy1412 | -
Udp-N-Acetyl-D-Glucosamine:Undecaprenyl-Diphospho-N-Acetylmuramoyl-L-Alanyl-Gamma-D-Glutamyl-Meso-2,6-Diaminopimeloyl-D-Alanyl-D-Alanine 4-Beta-N-Acetylglucosaminlytransferase | Undecaprenyl-diphospho-N-acetylmuramoyl-L-alanyl-D-glutamyl-meso-2-6-diaminopimeloyl-D-alanyl-D-alanine + UDP-N-acetylglucosamine ⇌ Undecaprenyl-diphospho-N-acetylmuramoyl--N-acetylglucosamine-L-ala-D-glu-meso-2-6-diaminopimeloyl-D-ala-D-ala + UDP | cytosol | 2.4.1.227 | spa:M6_Spy1273 | -
Udp-N-Acetyl-D-Glucosamine:N-Acetyl-Alpha-D-Muramyl(Oyl-L-Ala-Gamma-D-Glu-L-Lys-D-Ala-D-Ala)-Diphosphoundecaprenol 4-Beta-N-Acetylglucosaminlytransferase | MurAc(oyl-L-Ala-D-gamma-Glu-L-Lys-D-Ala-D-Ala)-diphospho- undecaprenol + UDP-N-acetylglucosamine ⇌ Undecaprenyl-diphospho-N-acetylmuramoyl-(N-acetylglucosamine)-L-alanyl-gamma-D-glutamyl-L-lysyl-D-alanyl-D-alanine + UDP | cytosol | 2.4.1.227 | spa:M6_Spy1273 | -
Udp-N-Acetylmuramoyl-L-Alanyl-D-Glutamate:L-Lysine Gamma-Ligase (Adp-Forming) | L-Lysine + ATP + UDP-N-acetylmuramoyl-L-alanyl-D-glutamate → UDP-N-acetylmuramoyl-L-alanyl-D-glutamyl-L-lysine + ADP + Phosphate + H+ | cytosol | 6.3.2.7 | spf:SpyM51533 | -
Udp-N-Acetylmuramoyl-L-Alanyl-D-Glutamyl-L-Lysine:Alanyl-D-Alanine Ligase (Adp-Forming) | UDP-N-acetylmuramoyl-L-alanyl-D-glutamyl-L-lysine + ATP + Ala-Ala ⇌ UDP-N-acetylmuramoyl-L-alanyl-D-glutamyl-L-lysyl-D-alanyl-D-alanine + ADP + Phosphate + H+ | cytosol | 6.3.2.10 | halk:CUU95_12670 or spi:MGAS10750_Spy1265 or slac:SKTS_14590 | -

Genes: halk:CUU95_12670, spi:MGAS10750_Spy1265, slac:SKTS_14590, spm:spyM18_0428, spa:M6_Spy0270, spf:SpyM51533, spa:M6_Spy1273, spa:M6_Spy1412